iCN718 strain model 470.2912: Extracellular exchange
Organism: Acinetobacter baumannii strain 470.2912
119 reactions.

Boundary reactions, extracellular space, both ways: CO2; Sodium; Nitrite; O2; H+; Maltose C12H22O11; D-Fructose; D-Glucose; D Gluconate C6H11O7; D-Mannitol; N-Acetyl-D-glucosamine; Sucrose C12H22O11; Trehalose; D-Glycerate 2-phosphate; 3-Phospho-D-glycerate; Acetate; 2-Oxoglutarate; Citrate; Formate; Fumarate; Succinate; Isocitrate; L-Malate; Glycolate C2H3O3; Nitrate; Phosphate; Sulfate; L-Alanine; L-Arginine; L-Asparagine; L-Aspartate; L-Cysteine; D-Alanine; D-Glutamate; L-Glutamine; L-Glutamate; Glycine; L-Histidine; L-Isoleucine; L-Leucine; L-Lysine; L-Methionine; L-Phenylalanine; L-Proline; L-Serine; L-Threonine; L-Tryptophan; L-Tyrosine; L-Valine; D-Serine; Ornithine; Putrescine; Spermidine; Urea CH4N2O; Choline C5H14NO; Adenosine; Cytidine; Deoxyadenosine; Deoxycytidine; Deoxyguanosine; Thymidine C10H14N2O5; Deoxyuridine; Guanosine; Uridine; Cytosine; Xanthine; Uracil; Taurine C2H7NO3S; Ethanolamine; Glycine betaine; Benzoate; Ammonium; Chloride; Magnesium; H2O; L-Arabinose; D-Glucarate; D-Galactose; D-Mannose; Galactitol; D-Sorbitol; Glycerol; L-Fucose; D-Gluconate; Glycerol 3-phosphate; D-Xylose; L-Lactate; D-Glucose 6-phosphate; D-Ribose; L-Rhamnose; Melibiose C12H22O11; D-Aspartate; D-Glucosamine; 1,3-Propanediol; 2-Oxobutanoate; L-tartrate; D-Glucose 1-phosphate; D-Fructose 6-phosphate; Beta Methylglucoside C7H14O6; Ribitol; Maltotriose C18H32O16; Myo-Inositol; Propionate (n-C3:0); D-Galactarate; Glyoxylate; Inosine; Gly glu L C7H11N2O5; Acetoacetate; N-Acetyl-D-mannosamine; D-Malate; 4 Hydroxyphenylacetic acid C8H8O3; 3 Hydroxyphenylacetic acid C8H8O3; Tyramine; D-Allose; L-Lyxose; Pyruvate; D-Galacturonate; Phenethylamine; Lactose C12H22O11.